One subsystem of BL7 (wtscott31/megasphaera-mjr8396c-gem), a genome-scale metabolic model of an organism or community that the file does not name: 5 reactions and 5 genes.

1. hydrogen-carbonate:L-glutamine amido-ligase (ADP-forming, carbamate-phosphorylating), EC 6.3.5.5
   H2O + 2 ATP + L-Glutamine + H2CO3 => Phosphate + 2 H+ + 2 ADP + L-Glutamate + Carbamoylphosphate  (cytosol)
   Genes: APHX01000025_1_11 and APHX01000025_1_12
   KEGG R00575; MetaNetX MNXR96485

2. Carbamoyl-phosphate:L-ornithine carbamoyltransferase, EC 2.1.3.3
   Carbamoylphosphate + Ornithine => Phosphate + H+ + Citrulline  (cytosol)
   Genes: APHX01000103_1_6
   KEGG R01398; MetaNetX MNXR102137

3. L-Citrulline:L-aspartate ligase (AMP-forming), EC 6.3.4.5
   ATP + L-Aspartate + Citrulline => PPi + 2 H+ + AMP + L-Argininosuccinate  (cytosol)
   Genes: APHX01000032_1_43
   MetaNetX MNXR95949

4. 2-(Nomega-L-arginino)succinate arginine-lyase (fumarate-forming), EC 4.3.2.1
   L-Argininosuccinate <=> Fumarate + L-Arginine  (cytosol)
   Genes: APHX01000032_1_42
   MetaNetX MNXR95948

5. rxn07456, EC 6.3.5.5
   NH3 + 2 ATP + H2CO3 => Phosphate + 2 H+ + 2 ADP + Carbamoylphosphate  (cytosol)
   Genes: APHX01000025_1_11 and APHX01000025_1_12
   KEGG R07641; MetaNetX MNXR96486

Subsystem: L-arginine biosynthesis IV (archaebacteria)